Microcystis_aeruginosa_PCC_7941_net_KBase_model (jackmeersman/ComputationalBiologyResearch): Glycerophospholipid metabolism
Organism: Microcystis aeruginosa PCC 7941
5 reactions and 4 genes.
The model file names no subsystems; reactions are grouped by the subsystem or pathway that their identifiers have in BiGG, VMH, KEGG or MetaCyc, so a group may be only a fragment of its pathway.

1. ethanolamine ammonia lyase acetaldehyde forming, EC 4.3.1.7
   Aminoethanol => NH3 + Acetaldehyde  (cytosol_0)
   Genes: kb|g.26112.CDS.4883

2. sn-Glycerol-3-phosphate:NADP+ 2-oxidoreductase, EC 1.1.1.94
   NADP + Glycerol-3-phosphate <=> NADPH + H+ + Glycerone-phosphate  (cytosol_0)
   Genes: ((kb|g.26112.CDS.1829)) or ((kb|g.26112.CDS.1829))

3. sn-Glycerol-3-phosphate:NAD+ 2-oxidoreductase, EC 1.1.1.8, 1.1.1.94
   NAD + Glycerol-3-phosphate <=> NADH + H+ + Glycerone-phosphate  (cytosol_0)
   Genes: ((kb|g.26112.CDS.1829)) or ((kb|g.26112.CDS.1829))

4. Phosphatidylcholine:sterol O-acyltransferase, EC 2.3.1.43
   Sterol + Lecithin <=> 2-Lysolecithin + Steryl ester  (cytosol_0)
   Genes: kb|g.26112.CDS.3384

5. CTP:ethanolamine-phosphate cytidylyltransferase, EC 2.7.7.14
   CTP + Phosphoethanolamine <=> PPi + CDPethanolamine  (cytosol_0)
   Genes: kb|g.26112.CDS.1880